Biosynthesis of steroids in Clostridium acetobutylicum ATCC 824
Subsystem of clo.ace.001 (qks1lver/mass), a genome-scale metabolic model of Clostridium acetobutylicum ATCC 824. It holds 14 reactions and 7 genes.

1. 1-deoxy-D-xylulose-5-phosphate synthase (R05636), EC 2.2.1.7
   Pyruvate + 1.03 H+ + D-Glyceraldehyde 3-phosphate ⇌ CO2 + 1-Deoxy-D-xylulose 5-phosphate  (cytoplasm)
   Genes: CAC2077|CAP0106

2. 1-deoxy-D-xylulose-5-phosphate reductoisomerase (R05688), EC 1.1.1.267
   H+ + NADPH + 1-Deoxy-D-xylulose 5-phosphate → NADP+ + 2-C-Methyl-D-erythritol 4-phosphate  (cytoplasm)
   Genes: CAC1795

3. 2-C-methyl-D-erythritol 4-phosphate cytidylyltransferase (R05633), EC 2.7.7.60
   0.38 H+ + CTP + 2-C-Methyl-D-erythritol 4-phosphate ⇌ Diphosphate + 4-(Cytidine 5'-diphospho)-2-C-methyl-D-erythritol  (cytoplasm)
   Genes: CAC3184

4. 4-(cytidine 5'-diphospho)-2-C-methyl-D-erythritol kinase (R05634), EC 2.7.1.148
   ATP + 4-(Cytidine 5'-diphospho)-2-C-methyl-D-erythritol ⇌ ADP + 0.86 H+ + 2-Phospho-4-(cytidine 5'-diphospho)-2-C-methyl-D-erythritol  (cytoplasm)
   Genes: CAC2902

5. 2-C-methyl-D-erythritol 2,4-cyclodiphosphate synthase (R05637), EC 4.6.1.12
   0.02 H+ + 2-Phospho-4-(cytidine 5'-diphospho)-2-C-methyl-D-erythritol ⇌ CMP + 2-C-Methyl-D-erythritol 2,4-cyclodiphosphate  (cytoplasm)
   Genes: CAC0434

6. 4-hydroxy-3-methylbut-2-enyl diphosphate reductase (R05884), EC 1.17.1.2
   H+ + NADPH + 1-Hydroxy-2-methyl-2-butenyl 4-diphosphate → H2O + NADP+ + Isopentenyl diphosphate  (cytoplasm)
   Genes: Unassigned

7. isopentenyl-diphosphate Delta-isomerase (R01123), EC 5.3.3.2
   Isopentenyl diphosphate ⇌ Dimethylallyl diphosphate  (cytoplasm)
   Genes: Unassigned

8. dimethylallyltranstransferase|geranyltranstransferase|farnesyltranstransferase (R01658), EC 2.5.1.1, 2.5.1.10, 2.5.1.29
   Isopentenyl diphosphate + Dimethylallyl diphosphate → 0.37 H+ + Diphosphate + Geranyl diphosphate  (cytoplasm)
   Genes: CAC2080

9. dimethylallyltranstransferase|geranyltranstransferase|farnesyltranstransferase (R02003), EC 2.5.1.1, 2.5.1.10, 2.5.1.29
   Isopentenyl diphosphate + Geranyl diphosphate → 0.37 H+ + Diphosphate + trans,trans-Farnesyl diphosphate  (cytoplasm)
   Genes: CAC2080

10. farnesyltranstransferase (R02061), EC 2.5.1.29
   Isopentenyl diphosphate + trans,trans-Farnesyl diphosphate ⇌ 0.37 H+ + Diphosphate + Geranylgeranyl diphosphate  (cytoplasm)
   Genes: Unassigned

11. Unassigned (R07244)
   Isopentenyl diphosphate + Geranylgeranyl diphosphate ⇌ 0.37 H+ + Diphosphate + all-trans-Pentaprenyl diphosphate  (cytoplasm)
   Genes: Unassigned

12. trans-pentaprenyltranstransferase (R05613), EC 2.5.1.33
   Isopentenyl diphosphate + all-trans-Pentaprenyl diphosphate ⇌ 0.37 H+ + Diphosphate + all-trans-Hexaprenyl diphosphate  (cytoplasm)
   Genes: Unassigned

13. trans-hexaprenyltranstransferase (R05612), EC 2.5.1.30
   Isopentenyl diphosphate + all-trans-Hexaprenyl diphosphate ⇌ 0.37 H+ + Diphosphate + all-trans-Heptaprenyl diphosphate  (cytoplasm)
   Genes: Unassigned

14. Unassigned (R07245)
   Isopentenyl diphosphate + all-trans-Heptaprenyl diphosphate ⇌ 0.37 H+ + Diphosphate + all-trans-Octaprenyl diphosphate  (cytoplasm)
   Genes: Unassigned